One subsystem of 1732.0 (lanl/friendlyNets), a genome-scale metabolic model of Eubacterium oxidoreducens: 10 reactions and 8 genes.
The model file names no subsystems; reactions are grouped by the subsystem or pathway that their identifiers have in BiGG, VMH, KEGG or MetaCyc, so a group may be only a fragment of its pathway.

1. CDPglucose 4,6-hydro-lyase, EC 4.2.1.45
   CDP-glucose => CDP-4-dehydro-6-deoxy-D-glucose + H2O  (cytosol)
   Genes: SDB15689.1

2. phosphoenolpyruvate:N-acetyl-D-mannosamine C-(1-carboxyvinyl)transferase (phosphate-hydrolysing, 2-carboxy-2-oxoethyl-forming), EC 2.5.1.56, 4.1.3.19
   N-Acetyl-D-mannosamine + H2O + Phosphoenolpyruvate => Neu5Ac + Phosphate  (cytosol)
   Genes: SDB23440.1

3. UDP-N-acetylmuramate:NADP+ oxidoreductase, EC 1.1.1.158, 1.3.1.98
   NADP + UDP-MurNAc <=> UDP-N-acetylglucosamine enolpyruvate + NADPH + H+  (cytosol)
   Genes: SDB29900.1

4. chitobiose N-acetylglucosaminohydrolase, EC 3.2.1.52
   Chitobiose + H2O => 2 N-Acetyl-D-glucosamine  (cytosol)
   Genes: SDB03218.1

5. Acetyl-CoA:D-glucosamine-1-phosphate N-acetyltransferase, EC 2.3.1.157
   D-Glucosamine1-phosphate + Acetyl-CoA => N-Acetyl-D-glucosamine1-phosphate + CoA + H+  (cytosol)
   Genes: SDB08773.1

6. UTP:N-acetyl-alpha-D-glucosamine-1-phosphate uridylyltransferase, EC 2.7.7.23
   UTP + N-Acetyl-D-glucosamine1-phosphate => PPi + UDP-N-acetylglucosamine  (cytosol)
   Genes: SDB08773.1

7. Phosphoenolpyruvate:UDP-N-acetyl-D-glucosamine 1-carboxyvinyl-transferase, EC 2.5.1.7
   UDP-N-acetylglucosamine + Phosphoenolpyruvate => Phosphate + UDP-N-acetylglucosamine enolpyruvate  (cytosol)
   Genes: SDB24898.1

8. UDP-N-acetyl-D-glucosamine 4-epimerase, EC 5.1.3.2, 5.1.3.7
   UDP-N-acetylglucosamine => UDP-N-acetyl-D-galactosamine  (cytosol)

9. UDP-N-acetyl-D-glucosamine 2-epimerase, EC 5.1.3.14
   UDP-N-acetylglucosamine => UDP-N-acetyl-D-mannosamine  (cytosol)

10. D-Glucosamine 1-phosphate 1,6-phosphomutase, EC 5.4.2.10
   D-Glucosamine1-phosphate <=> D-Glucosamine phosphate  (cytosol)
   Genes: SDB18302.1 or SDB24988.1

Genes: SDB15689.1, SDB23440.1, SDB29900.1, SDB24898.1, SDB03218.1, SDB08773.1, SDB18302.1, SDB24988.1

Subsystem: Amino sugar and nucleotide sugar metabolism